AGORA2 Klebsiella pneumoniae VAKPC269: genome-scale metabolic model of Klebsiella pneumoniae VAKPC269 (version 2.01)
AGORA2 reconstructs the metabolism of human-associated microbes: drafts from KBase/ModelSEED refined with the DEMETER pipeline (Heinken et al. 2023, PMID 36658342).

The model has 2581 reactions, 2327 metabolites and 1702 genes. Metabolites by compartment: cytoplasm 1861, extracellular 233, periplasm 233.
Reactions are grouped by the subsystem they have in other AGORA2 strains.

Subsystems (reactions, genes):
- Transport, periplasmatic: 486, 0
- Exchange/demand reaction: 251, 113
- Glycerophospholipid metabolism: 211, 91
- Fatty acid synthesis: 137, 22
- Nucleotide interconversion: 84, 71
- Xenobiotics metabolism: 67, 55
- Arginine and proline metabolism: 48, 101
- Cell wall biosynthesis: 42, 41
- Pyruvate metabolism: 38, 89
- Vitamin B12 metabolism: 38, 36
- Valine, leucine, and isoleucine metabolism: 37, 53
- Glycolysis/gluconeogenesis: 37, 96
- Methionine and cysteine metabolism: 36, 56
- Pentose and glucuronate interconversions: 33, 67
- Lipopolysaccharide biosynthesis: 30, 31
- Respiration: 30, 19
- Phenylalanine metabolism: 29, 57
- Folate metabolism: 29, 42
- Glycine, serine, alanine, and threonine metabolism: 29, 58
- Pentose phosphate pathway: 29, 60
- Fructose and mannose metabolism: 28, 64
- Citric acid cycle: 25, 41
- Starch and sucrose metabolism: 25, 34
- NAD metabolism: 24, 33
- Ubiquinone and other terpenoid-quinone biosynthesis: 23, 17
- Lysine metabolism: 23, 30
- Pyrimidine synthesis: 23, 22
- Flavonoid, isoflavonoid, and polyphenol metabolism: 23, 22
- Tyrosine metabolism: 22, 53
- Fatty acid oxidation: 20, 33
- Glyoxylate and dicarboxylate metabolism: 19, 44
- Biotin metabolism: 19, 17
- Histidine metabolism: 19, 34
- Terpenoid backbone biosynthesis: 19, 18
- Pyrimidine catabolism: 18, 26
- Miscellaneous: 18, 42
- Aminosugar metabolism: 18, 28
- Peptide metabolism: 18, 9
- Inositol phosphate metabolism: 17, 22
- Tryptophan metabolism: 16, 34
- Vitamin B2 metabolism: 16, 23
- Propanoate metabolism: 15, 44
- Benzoate degradation: 15, 19
- Butanoate metabolism: 15, 27
- Vitamin B6 metabolism: 15, 27
- Purine catabolism: 15, 22
- Thiamine metabolism: 15, 23
- Galactose metabolism: 15, 26
- Alanine and aspartate metabolism: 14, 28
- CoA synthesis: 13, 12
- Glutathione metabolism: 13, 28
- Glutamate metabolism: 13, 18
- Purine synthesis: 13, 14
- Drug metabolism: 13, 3
- Sphingolipid metabolism: 12, 13
- Sulfur metabolism: 11, 25
- Plant polysaccharide degradation: 10, 9
- N-glycan degradation: 10, 15
- Aminobenzoate degradation: 9, 17
- Heme synthesis: 9, 10
- Ascorbate and aldarate metabolism: 8, 15
- Fluorobenzoate degradation: 8, 2
- Beta-alanine metabolism: 8, 29
- Urea cycle: 8, 18
- Methane metabolism: 7, 10
- Nucleotide sugar metabolism: 6, 11
- Vitamin A metabolism: 6, 19
- Unassigned: 6, 14
- Steroid metabolism: 5, 9
- Others: 5, 11
- Cholesterol metabolism: 5, 9
- O-glycan degradation: 5, 7
- Nitrogen metabolism: 5, 4
- Selenoamino acid metabolism: 5, 9
- Naphthalene degradation: 5, 3
- Nucleotide salvage pathway: 4, 6
- Transport: 4, 0
- Phenylpropanoid biosynthesis: 4, 2
- Squalene and cholesterol synthesis: 4, 9
- Zeatin biosynthesis: 3, 4
- Tetrahydrobiopterin metabolism: 3, 2
- Bile acid metabolism: 3, 4
- Geraniol degradation: 3, 11
- Fatty acid biosynthesis: 3, 4
- Taurine and hypotaurine metabolism: 3, 7
- ROS detoxification: 3, 6
- Biosynthesis of 12-, 14- and 16-membered macrolides: 2, 1
- Polycyclic aromatic hydrocarbon degradation: 2, 1
- Toluene degradation: 2, 5
- Atrazine degradation: 2, 2
- Oxidative phosphorylation: 2, 4
- Cyanoamino acid metabolism: 2, 5
- Biosynthesis of siderophore group nonribosomal peptides: 2, 5
- Nicotine degradation: 2, 2
- Exchange and demand reactions: 2, 0
- Diterpenoid biosynthesis: 2, 1
- tRNA Charging: 2, 3
- Xylene degradation: 2, 1
- Histone phosphorylation: 2, 5
- Limonene and pinene degradation: 2, 5
- CoA catabolism: 2, 5
- Carbon fixation pathways in prokaryotes: 1, 4
- alpha-Linolenic acid metabolism: 1, 1
- Tropane, piperidine and pyridine alkaloid biosynthesis: 1, 1
- Glycine, serine and threonine metabolism: 1, 1
- Phosphonate and phosphinate metabolism: 1, 1
- Ether lipid metabolism: 1, 1
- Stilbene, coumarine and lignin synthesis: 1, 1
- Transport, extracellular: 1, 0
- C5-branched dibasic acid metabolism: 1, 2
- Heparan sulfate degradation: 1, 2
- Inorganic ion metabolism: 1, 1
- Glycosphingolipid metabolism: 1, 3
- Arachidonic acid metabolism: 1, 3
- Primary amine metabolism: 1, 1
- D-Arginine and D-ornithine metabolism: 1, 2
- Oxalate metabolism: 1, 1
- Aminophosphonate metabolism: 1, 2
- Lipoate metabolism: 1, 3
- Phosphatidylinositol phosphate metabolism: 1, 1
- Carbon fixation in photosynthetic organisms: 1, 1
- Isoquinoline alkaloid biosynthesis: 1, 1
- Bile acid synthesis: 1, 13
- Reactions with no subsystem: 1, 0